SRR9274816.asm1 (Gibbons-Lab/2021_microbiome_course_data): Methylglyoxal Metabolism
Organism: an organism or community that the file does not name
4 reactions and 6 genes.
The model file names no subsystems; reactions are grouped by the subsystem or pathway that their identifiers have in BiGG, VMH, KEGG or MetaCyc, so a group may be only a fragment of its pathway.

1. Methylglyoxal synthase (MGSA), EC 4.2.3.3
   Dihydroxyacetone phosphate → Methylglyoxal + Phosphate  (cytosol)
   Genes: k141_15_112 (can also be spontaneous)

2. Aldose reductase (methylglyoxal) (ALR2), EC 1.1.1.-
   H+ + Methylglyoxal + Nicotinamide adenine dinucleotide phosphate - reduced → Acetol cytosol + Nicotinamide adenine dinucleotide phosphate  (cytosol)
   Genes: k141_29_177 or k141_33_108 or k141_45_18 or k141_48_100

3. D-Lactaldehyde:NAD+ 1-oxidoreductase (LALDO2x), EC 1.1.1.78, 1.1.1.79
   H+ + Methylglyoxal + Nicotinamide adenine dinucleotide - reduced → D-Lactaldehyde + Nicotinamide adenine dinucleotide  (cytosol)
   Genes: k141_29_177 or k141_33_108

4. Lacaldehyde reductase (R-propane-1,2-diol forming) (LCARR), EC 1.1.1.77
   H+ + D-Lactaldehyde + Nicotinamide adenine dinucleotide - reduced ⇌ (R)-Propane-1,2-diol + Nicotinamide adenine dinucleotide  (cytosol)
   Genes: k141_29_177 or k141_44_270